# Cardiolipin Biosynthesis CL(12:0/14:1(11Z)/18:0/20:0) (SMP0005679, PW006477)

Organism: Saccharomyces cerevisiae
Category: Metabolic

## Summary
The biosynthesis of cardiolipin (CL) begins in the endoplasmic reticulum. Glycerone phosphate interacts with an NADPH resulting in the release of NADP and glycerol 3-phosphate. Glycerol 3-phosphate reacts with glycerol-3-phosphate O-acyltransferase resulting in the release of 1-acyl-sn-glycerol 3-phosphate (lysophosphatidic acid or LysoPA). The resulting compound reacts with an acyl-CoA via lysophosphatidate acyltransferase, resulting in the release of a phosphatidic acid (PA or 1,2-diacyl-sn-glycerol 3-phosphate). Phosphatidic acid is transported to the mitochondrial outer membrane. Once in, it gets transported into the mitochondrial inner membrane. The phosphatidic acid reacts with cytidine triphosphate through a phosphatidate cytidyltransferase resulting in the release of a CDP-diacylglycerol (CDP-DG). The resulting compound reacts with a glycerol 3-phosphate through a CDP-diacylglycerol-glycerol-3-phosphate 3-phosphatidyltransferase resulting in the release of cytidine monophosphate and phosphatidylglycerophosphate (PGP). PGP reacts with phosphatidylglycerophosphatase GEP4 resulting in the release of phosphatidylglycerol (PG). PG reacts with a CDP-DG through a cardiolipin synthase resulting in the release of CL and cytidine monophosphate. Cardiolipin remodelling begins with the removal of an acyl chain to form 1-monolysocardiolipin (1-MLCL) via the lipase Cld1p. This is followed by the enzyme Taz1p transferring an acyl chain from a phospholipid (e.g. phosphatidylcholine) to reform cardiolipin.

## Proteins
Glycerol-3-phosphate O-acyltransferase 2 (GPT2, P36148); Glycerol-3-phosphate O-acyltransferase 1 (SCT1, P32784); acyl-CoA:lyso-phospholipid acyltransferase (ALE1, Q08548); Probable 1-acyl-sn-glycerol-3-phosphate acyltransferase (SLC1, P33333); Lipase 4 (TGL4, P36165); Lysophosphatidic acid:oleoyl-CoA acyltransferase 1 (LOA1, Q06508); Lipase 5 (TGL5, Q12043); CDP-diacylglycerol--glycerol-3-phosphate 3-phosphatidyltransferase (PGS1, P25578); Phosphatidate cytidylyltransferase, mitochondrial (TAM41, P53230); Phosphatidylglycerophosphatase GEP4, mitochondrial (GEP4, P38812); Protein UPS1, mitochondrial (UPS1, Q05776); Mitochondrial distribution and morphology protein 34 (MDM34, P53083); Phosphatidate cytidylyltransferase (CDS1, P38221); Mitochondrial distribution and morphology protein 35 (MDM35, O60200); Maintenance of mitochondrial morphology protein 1 (MMM1, P41800); Mitochondrial distribution and morphology protein 10 (MDM10, P18409); Mitochondrial distribution and morphology protein 12 (MDM12, Q92328); Cardiolipin synthase (CMP-forming) (CRD1, Q07560); lipase Cldp1 (CENPK1137D_3078, N1P9W4); transacylase Taz1p (CENPK1137D_1833, N1NWI7)

## Metabolites
(2E)-Hexadecenoyl-CoA; 1-MLCL(0:0/16:0/16:0/16:0); 1-palmitoylglycerol 3-phosphate; 2-MLCL(16:0/16:0/16:0/0:0); CDP-DG(12:0/14:1(11Z)); CDP-DG(18:0/20:0); CL(12:0/14:1(11Z)/18:0/20:0); Coenzyme A; Cytidine monophosphate; Cytidine triphosphate; Glycerol 3-phosphate; Glycerone phosphate; Hydrogen Ion; NADP; NADPH; PA(12:0/14:1(11Z)); PG(16:0/16:0); PGP(16:0/16:0); Palmityl-CoA; Phosphate; Pyrophosphate; Water

## Steps
1. Hydrogen Ion + Glycerone phosphate + NADPH => NADP + Glycerol 3-phosphate
2. (2E)-Hexadecenoyl-CoA + Glycerol 3-phosphate => Coenzyme A + 1-palmitoylglycerol 3-phosphate; catalyst: Glycerol-3-phosphate O-acyltransferase (GPT2, SCT1)
3. Palmityl-CoA + 1-palmitoylglycerol 3-phosphate => Coenzyme A + PA(12:0/14:1(11Z)); catalyst: oleoyl-CoA: lysophosphatidate acyltransferase (LOA1, ALE1, TGL4, SLC1, TGL5)
4. Transport: PA(12:0/14:1(11Z)) [Endoplasmic Reticulum] => PA(12:0/14:1(11Z)) [Mitochondrial Outer Membrane]; transporter: ERMES COMPLEX (MMM1, MDM12, MDM10, MDM34)
5. Transport: PA(12:0/14:1(11Z)) [Mitochondrial Outer Membrane] => PA(12:0/14:1(11Z)) [Inner Membrane]; transporter: Ups1/Mdm35p heterodimer (UPS1, MDM35)
6. PA(12:0/14:1(11Z)) + Cytidine triphosphate + Hydrogen Ion => CDP-DG(12:0/14:1(11Z)) + Pyrophosphate; catalyst: Phosphatidate cytidylyltransferase (CDS1, TAM41); EC 2.7.7.41
7. CDP-DG(12:0/14:1(11Z)) + Glycerol 3-phosphate => Cytidine monophosphate + PGP(16:0/16:0) + Hydrogen Ion; catalyst: CDP-diacylglycerol--glycerol-3-phosphate 3-phosphatidyltransferase (PGS1); EC 2.7.8.5
8. Water + PGP(16:0/16:0) => PG(16:0/16:0) + Phosphate; catalyst: Phosphatidylglycerophosphatase GEP4, mitochondrial (GEP4); EC 3.1.3.27
9. PG(16:0/16:0) + CDP-DG(18:0/20:0) => Cytidine monophosphate + CL(12:0/14:1(11Z)/18:0/20:0) + Hydrogen Ion; catalyst: Cardiolipin synthase (CMP-forming) (CRD1); EC 2.7.8.41
10. CL(12:0/14:1(11Z)/18:0/20:0) => CL(12:0/14:1(11Z)/18:0/20:0) (the change is not specified)
11. CL(12:0/14:1(11Z)/18:0/20:0) => 1-MLCL(0:0/16:0/16:0/16:0); catalyst: lipase Cldp1 (CENPK1137D_3078)
12. 1-MLCL(0:0/16:0/16:0/16:0) => 2-MLCL(16:0/16:0/16:0/0:0)
13. 2-MLCL(16:0/16:0/16:0/0:0) => 2-MLCL(16:0/16:0/16:0/0:0) (the change is not specified)
14. 2-MLCL(16:0/16:0/16:0/0:0) => CL(12:0/14:1(11Z)/18:0/20:0); catalyst: transacylase Taz1p (CENPK1137D_1833)